B_producta (DriesClose/Validation-PaRMMoSaHN): peptidoglycan maturation (meso-diaminopimelate containing)
Organism: an organism or community that the file does not name
5 reactions and 4 genes.

- H2O + two linked disacharide pentapeptide murein units (uncrosslinked, middle of chain) <-> D-Alanine + two linked disacharide pentapeptide and tetrapeptide murein units (uncrosslinked, middle of chain) in the cytosol. murein D,D-carboxypeptidase (murein5p5p) (periplasm) (EC 3.4.16.4), encoded by OCPOBL_00045 or OCPOBL_02165 or OCPOBL_06280 or OCPOBL_22040.
- D-Alanine + two disacharide linked murein units, tetrapeptide corsslinked tetrapeptide (A2pm->D-ala) (middle of chain) -> H2O + two disacharide linked murein units, pentapeptide crosslinked tetrapeptide (A2pm->D-ala) (middle of chain) in the cytosol. murein D,D-carboxypeptidase (murein5px4p) (periplasm) (EC 3.4.16.4), encoded by OCPOBL_00045 or OCPOBL_02165 or OCPOBL_06280 or OCPOBL_22040.
- D-Alanine + three disacharide linked murein units (tetrapeptide crosslinked tetrapeptide (A2pm->D-ala) & tetrapeptide corsslinked tetrapeptide (A2pm->D-ala)) (middle of chain) -> H2O + three disacharide linked murein units (pentapeptide crosslinked tetrapeptide (A2pm->D-ala) tetrapeptide corsslinked tetrapeptide (A2pm->D-ala)) (middle of chain) in the cytosol. murein D,D-carboxypeptidase (murein5px4px4p) (periplasm) (EC 3.4.16.4), encoded by OCPOBL_00045 or OCPOBL_02165 or OCPOBL_06280 or OCPOBL_22040.
- H2O + two linked disacharide pentapeptide and tetrapeptide murein units (uncrosslinked, middle of chain) <-> D-Alanine + two linked disacharide tetrapeptide murein units (uncrosslinked, middle of chain) in the cytosol. murein D,D-carboxypeptidase (murein5p4p) (periplasm) (EC 3.4.16.4), encoded by OCPOBL_00045 or OCPOBL_02165 or OCPOBL_06280 or OCPOBL_22040.
- H2O + two linked disacharide pentapeptide and tripeptide murein units (uncrosslinked, middle of chain) <-> D-Alanine + two linked disacharide tetrapeptide and tripeptide murein units (uncrosslinked, middle of chain) in the cytosol. murein D,D-carboxypeptidase (murein5p3p) (periplasm) (EC 3.4.16.4), encoded by OCPOBL_00045 or OCPOBL_02165 or OCPOBL_06280 or OCPOBL_22040.